Phenylethylamine Metabolism (SMP0471621)

Organism: Succinivibrio dextrinosolvens H5
Category: Metabolite Pathway / Metabolic
Propagated by homology from SMP0002041

Description:
The process of phenylethylamine metabolism starts with 2-phenylethylamine interacting with an oxygen molecule and a water molecule in the periplasmic space through a phenylethylamine oxidase. This reaction results in the release of a hydrogen peroxide, ammonium and phenylacetaldehyde. Phenylacetaldehyde is introduced into the cytosol and degraded into phenylacetate by reaction with a phenylacetaldehyde dehydrogenase. This reaction involves phenylacetaldehyde interacting with NAD, and a water molecule and then resulting in the release of NADH, and 2 hydrogen ion. Phenylacetate is then degraded. The first step involves phenylacetate interacting with an coenzyme A and an ATP driven phenylacetate-CoA ligase resulting in the release of a AMP, a diphosphate and a phenylacetyl-CoA. This resulting compound the interacts with a hydrogen ion, NADPH, and oxygen molecule through a ring 1,2-phenylacetyl-CoA epoxidase protein complex resulting in the release of a water molecule, an NADP and a 2-(1,2-epoxy-1,2-dihydrophenyl)acetyl-CoA. This compound is then metabolized by a ring 1,2 epoxyphenylacetyl-CoA isomerase resulting in a 2-oxepin-2(3H)-ylideneacetyl-CoA. This compound is then hydrolated through a oxepin-CoA hydrolase resulting in a 3-oxo-5,6-didehydrosuberyl-CoA semialdehyde. This commpound then interacts with a water molecule and NADP driven 3-oxo-5,6-dehydrosuberyl-CoA semialadehyde dehydrogenase resulting in 2 hydrogen ions, a NADPH and a 3-oxo-5,6-didehydrosuberyl-CoA. The resulting compound interacts with a coenzyme A and a 3-oxo-5,6 dehydrosuberyl-CoA thiolase resulting in an acetyl-CoA and a 2,3-didehydroadipyl-CoA. This resulting compound is the hydrated by a 2,3-dehydroadipyl-CoA hydratas resulting in a 3-hydroxyadipyl-CoA whuch is dehydrogenated through an NAD driven 3-hydroxyadipyl-CoA dehydrogenase resulting in a NADH, a hydrogen ion and a 3-oxoadipyl-CoA. The latter compound then interacts with conezyme A through a beta-ketoadipyl-CoA thiolase resulting in an acetyl-CoA and a succinyl-CoA. The succinyl-CoA is then integrated into the TCA cycle.